Exchange and demand reactions in Bacteroides thetaiotaomicron
Subsystem of 818.0 (lanl/friendlyNets), a genome-scale metabolic model of Bacteroides thetaiotaomicron. It holds 69 reactions.

Boundary reactions, extracellular space, both ways: H+; Adenosine; Fumarate; Succinate; Pb; Deoxyuridine; PPi; L-Proline; Na+; Cd2+; Cbl; Inosine; H2O; Cytidine; Cu2+; Thymidine; chromate; NH3; K+; Phosphate; Deoxyadenosine; Zn2+; Uridine; Deoxycytidine; Dulcose; Spermidine; Xylose; Butyro-betaine; Deoxyguanosine; Putrescine; Glucuronate; XAN; Deoxyinosine; D-Galacturonate; Fe2+; L-Lactate; BET; Mn2+; Co2+; Guanosine; ARSENOBETAINE; Cl-; Hg2+; D-Malate; crotonobetaine; Mg; L-Fucose; Sulfate; Vitamin B12; Uracil; L-Rhamnose; L-Lysine; Adenine; Calomide; Oxalate; Formate; fe3; O2; Methanol; CO2.

Boundary reactions, cytosol, leaves the system: S-Adenosyl-4-methylthio-2-oxobutanoate; Biomass; glycogen(n-1).

Boundary reactions, extracellular space, enters the system: Thiamin; GSH; Ca2+; Heme; BIOT; 1,2-Diacyl-sn-glycerol dioctadecanoyl.